# Bacterial secretion system - Mycobacteroides abscessus ATCC 19977
KEGG pathway mab03070
Organism: Mycobacteroides abscessus ATCC 19977 (Prokaryotes > Bacteria > Actinomycetota > Mycobacteroides)
Genes are placed on KEGG's reference pathway by orthology. The organism may not use every step.
Class: Environmental Information Processing > Membrane transport

Genes
- MAB_2880c: Probable protein-export membrane protein SecD [K03072]
- MAB_2879c: Probable protein-export membrane protein SecF [K03074]
- MAB_3895c: Probable preprotein translocase SecE subunit [K03073]
- MAB_2774c: Probable protein-export membrane protein SecG [K03075]
- MAB_3784c: Preprotein translocase secY subunit [K03076]
- MAB_2881c: Conserved hypothetical protein [K03210]
- oxaA (MAB_4953c): Membrane protein OxaA [K03217]
- MAB_3580c: Preprotein translocase secA 1 subunit [K03070; EC 7.4.2.8]
- MAB_2397: Preprotein translocase secA 2 subunit [K03070; EC 7.4.2.8]
- MAB_3241c: Cell division protein FtsY homolog [K03110]
- MAB_3237c: Signal recognition particle protein Ffh [K03106; EC 3.6.5.4]
- MAB_2187: Sec-independent protein translocase protein TatA/E [K03116]
- MAB_1365: Probable Sec-independent protein translocase protein TatB homolog [K03117]
- MAB_2188: Sec-independent protein translocase protein TatC homolog [K03118]
